SRR9222324.asm1 (Gibbons-Lab/2021_microbiome_course_data): Murein Recycling
Organism: an organism or community that the file does not name
28 reactions and 11 genes.
The model file names no subsystems; reactions are grouped by the subsystem or pathway that their identifiers have in BiGG, VMH, KEGG or MetaCyc, so a group may be only a fragment of its pathway.

1. D-alanine-D-alanine dipeptidase, EC 3.4.13.22
   D-Alanyl-D-alanine + H2O => 2 D-Alanine  (cytosol)
   Genes: k141_39_11

2. Murein D,D-endopeptidase (murein5px4p) (periplasm)
   H2O + Two disacharide linked murein units, pentapeptide crosslinked tetrapeptide (A2pm->D-ala) (middle of chain) => Two linked disacharide pentapeptide and tetrapeptide murein units (uncrosslinked, middle of chain)  (periplasm)
   Genes: k141_23_6 or k141_40_78 or k141_4_6

3. Murein D,D-endopeptidase (murein4px4px4p) (periplasm)
   H2O + Three disacharide linked murein units (tetrapeptide crosslinked tetrapeptide (A2pm->D-ala) & tetrapeptide corsslinked tetrapeptide (A2pm->D-ala)) (middle of chain) => Three disacharide linked murein units (tetrapeptide crosslinked tetrapeptide (A2pm->D-ala), one uncrosslinked tetrapaptide) (middle of chain)  (periplasm)
   Genes: k141_23_6 or k141_40_78 or k141_4_6

4. Murein lytic transglycosylase (murein4px4p4p) (periplasm)
   Three disacharide linked murein units (tetrapeptide crosslinked tetrapeptide (A2pm->D-ala), one uncrosslinked tetrapaptide) (middle of chain) => N-Acetyl-D-glucosamine(anhydrous)N-Acetylmuramyl-tetrapeptide + Two disacharide linked murein units, tetrapeptide corsslinked tetrapeptide (A2pm->D-ala) (middle of chain)  (periplasm)
   Genes: k141_40_25

5. N-Acetyl-D-glucosamine(anhydrous)N-Acetylmuramyl-tetrapeptide amidase (periplasm)
   N-Acetyl-D-glucosamine(anhydrous)N-Acetylmuramyl-tetrapeptide + H2O => L-alanine-D-glutamate-meso-2,6-diaminoheptanedioate-D-alanine + N-Acetyl-D-glucosamine(anhydrous)N-Acetylmuramic acid  (periplasm)
   Genes: k141_10_77 or k141_25_69

6. Tetrapeptide (LalaDgluMdapDala) transport via ABC system (periplasm)
   L-alanine-D-glutamate-meso-2,6-diaminoheptanedioate-D-alanine [periplasm] + ATP [cytosol] + H2O [cytosol] => L-alanine-D-glutamate-meso-2,6-diaminoheptanedioate-D-alanine [cytosol] + ADP [cytosol] + H+ [cytosol] + Phosphate [cytosol]
   Genes: k141_25_72

7. UDP-N-acetylmuramate:L-alanyl-gamma-D-glutamyl-meso-diaminopimelate-D-alanine ligase
   L-alanine-D-glutamate-meso-2,6-diaminoheptanedioate-D-alanine + ATP + UDP-N-acetylmuramate => ADP + H+ + Phosphate + UDP-N-acetylmuramoyl-L-alanyl-D-gamma-glutamyl-meso-2,6-diaminopimelate-D-alanine  (cytosol)
   Genes: k141_39_289

8. UDP-N-acetylmuramoyl-L-alanyl-D-gamma-glutamyl-meso-2,6-diaminopimelate-D-alanine L,D-carboxypeptidase
   H2O + UDP-N-acetylmuramoyl-L-alanyl-D-gamma-glutamyl-meso-2,6-diaminopimelate-D-alanine => D-Alanine + UDP-N-acetylmuramoyl-L-alanyl-D-gamma-glutamyl-meso-2,6-diaminopimelate  (cytosol)

9. GlcNAc-anhMurNAc tetrapeptide transport in via proton symport (periplasm)
   N-Acetyl-D-glucosamine(anhydrous)N-Acetylmuramyl-tetrapeptide [periplasm] + H+ [periplasm] => N-Acetyl-D-glucosamine(anhydrous)N-Acetylmuramyl-tetrapeptide [cytosol] + H+ [cytosol]

10. N-Acetyl-D-glucosamine(anhydrous)N-Acetylmuramyl-tetrapeptide amidase
   N-Acetyl-D-glucosamine(anhydrous)N-Acetylmuramyl-tetrapeptide + H2O => L-alanine-D-glutamate-meso-2,6-diaminoheptanedioate-D-alanine + N-Acetyl-D-glucosamine(anhydrous)N-Acetylmuramic acid  (cytosol)
   Genes: k141_10_77

11. N-Acetyl-D-glucosamine(anhydrous)N-Acetylmuramyl beta -1,4-N-acetylglucosaminidase
   N-Acetyl-D-glucosamine(anhydrous)N-Acetylmuramic acid + H2O => N-Acetyl-D-glucosamine + 1,6-anhydrous-N-Acetylmuramate  (cytosol)
   Genes: k141_10_35

12. N-acetylglucosamine kinase, EC 2.7.1.59
   N-Acetyl-D-glucosamine + ATP => N-Acetyl-D-glucosamine 6-phosphate + ADP + H+  (cytosol)
   Genes: k141_34_128

13. 1,6-anhydrous-N-Acetylmuramate kinase
   1,6-anhydrous-N-Acetylmuramate + ATP + H2O => N-acetylmuramate 6-phosphate + ADP + H+  (cytosol)

14. N-Acetyl-D-glucosamine(anhydrous)N-Acetylmuramyl-tetrapeptide beta -1,4-N-acetylglucosaminidase
   N-Acetyl-D-glucosamine(anhydrous)N-Acetylmuramyl-tetrapeptide + H2O => N-Acetyl-D-glucosamine + 1,6-anhydrous-N-Acetylmuramyl-tetrapeptide  (cytosol)
   Genes: k141_10_35

15. Anhydrous-N-Acetylmuramyl-tetrapeptide amidase
   1,6-anhydrous-N-Acetylmuramyl-tetrapeptide + H2O => L-alanine-D-glutamate-meso-2,6-diaminoheptanedioate-D-alanine + 1,6-anhydrous-N-Acetylmuramate  (cytosol)
   Genes: k141_10_77

16. Murein D,D-endopeptidase (murein4px4p) (periplasm)
   H2O + Two disacharide linked murein units, tetrapeptide corsslinked tetrapeptide (A2pm->D-ala) (middle of chain) => Two linked disacharide tetrapeptide murein units (uncrosslinked, middle of chain)  (periplasm)
   Genes: k141_23_6 or k141_40_78 or k141_4_6

17. Murein lytic transglycosylase (murein4p4p) (periplasm)
   Two linked disacharide tetrapeptide murein units (uncrosslinked, middle of chain) => 2 N-Acetyl-D-glucosamine(anhydrous)N-Acetylmuramyl-tetrapeptide  (periplasm)
   Genes: k141_40_25

18. Murein L,D-endopeptidase (murein3px3p) (periplasm)
   H2O + Two disacharide linked murein units, tripeptide crosslinked tripeptide (A2pm->A2pm) (middle of chain) => Two linked disacharide tripeptide murein units (uncrosslinked, middle of chain)  (periplasm)
   Genes: k141_23_6

19. Murein lytic transglycosylase (murein3p3p) (periplasm)
   Two linked disacharide tripeptide murein units (uncrosslinked, middle of chain) => 2 N-Acetyl-D-glucosamine(anhydrous)N-Acetylmuramyl-tripeptide  (periplasm)
   Genes: k141_40_25

20. N-Acetyl-D-glucosamine(anhydrous)N-Acetylmuramyl-tripeptide amidase (periplasm)
   N-Acetyl-D-glucosamine(anhydrous)N-Acetylmuramyl-tripeptide + H2O => L-alanine-D-glutamate-meso-2,6-diaminoheptanedioate + N-Acetyl-D-glucosamine(anhydrous)N-Acetylmuramic acid  (periplasm)
   Genes: k141_10_77 or k141_25_69

21. Tripeptide (LalaDgluMdap) transport via ABC system (periplasm)
   L-alanine-D-glutamate-meso-2,6-diaminoheptanedioate [periplasm] + ATP [cytosol] + H2O [cytosol] => L-alanine-D-glutamate-meso-2,6-diaminoheptanedioate [cytosol] + ADP [cytosol] + H+ [cytosol] + Phosphate [cytosol]
   Genes: k141_25_72

22. UDP-N-acetylmuramate:L-alanyl-gamma-D-glutamyl-meso-diaminopimelate ligase
   L-alanine-D-glutamate-meso-2,6-diaminoheptanedioate + ATP + UDP-N-acetylmuramate => ADP + H+ + Phosphate + UDP-N-acetylmuramoyl-L-alanyl-D-gamma-glutamyl-meso-2,6-diaminopimelate  (cytosol)
   Genes: k141_39_289

23. GlcNAc-anhMurNAc tripeptide transport in via proton symport (periplasm)
   N-Acetyl-D-glucosamine(anhydrous)N-Acetylmuramyl-tripeptide [periplasm] + H+ [periplasm] => N-Acetyl-D-glucosamine(anhydrous)N-Acetylmuramyl-tripeptide [cytosol] + H+ [cytosol]

24. N-Acetyl-D-glucosamine(anhydrous)N-Acetylmuramyl-tripeptide amidase
   N-Acetyl-D-glucosamine(anhydrous)N-Acetylmuramyl-tripeptide + H2O => L-alanine-D-glutamate-meso-2,6-diaminoheptanedioate + N-Acetyl-D-glucosamine(anhydrous)N-Acetylmuramic acid  (cytosol)
   Genes: k141_10_77

25. N-Acetyl-D-glucosamine(anhydrous)N-Acetylmuramyl-tripeptide beta -1,4-N-acetylglucosaminidase
   N-Acetyl-D-glucosamine(anhydrous)N-Acetylmuramyl-tripeptide + H2O => N-Acetyl-D-glucosamine + 1,6-anhydrous-N-Acetylmuramyl-tripeptide  (cytosol)
   Genes: k141_10_35

26. Anhydrous-N-Acetylmuramyl-tripeptide amidase
   1,6-anhydrous-N-Acetylmuramyl-tripeptide + H2O => L-alanine-D-glutamate-meso-2,6-diaminoheptanedioate + 1,6-anhydrous-N-Acetylmuramate  (cytosol)
   Genes: k141_10_77

27. Murein L,D-endopeptidase (murein5px3p) (periplasm)
   H2O + Two disacharide linked murein units, pentapeptide corsslinked tripeptide (A2pm->A2pm) (middle of chain) => Two linked disacharide pentapeptide and tripeptide murein units (uncrosslinked, middle of chain)  (periplasm)
   Genes: k141_23_6

28. Murein lytic transglycosylase (murein4p3p) (periplasm)
   Two linked disacharide tetrapeptide and tripeptide murein units (uncrosslinked, middle of chain) => N-Acetyl-D-glucosamine(anhydrous)N-Acetylmuramyl-tripeptide + N-Acetyl-D-glucosamine(anhydrous)N-Acetylmuramyl-tetrapeptide  (periplasm)
   Genes: k141_40_25

Genes: k141_25_72, k141_34_128, k141_10_77, k141_25_69, k141_10_35, k141_39_11, k141_23_6, k141_40_78, k141_4_6, k141_40_25, k141_39_289